Nitrotoluene degradation - Burkholderia cepacia GG4
KEGG pathway bct00633
Organism: Burkholderia cepacia GG4 (Prokaryotes > Bacteria > Betaproteobacteria > Burkholderia)
Projected from a reference pathway through KEGG orthologs, so not all of it need apply to this organism.
Class: Metabolism > Xenobiotics biodegradation and metabolism

Reactions
Trinitrotoluene => 4-Hydroxylamino-2,6-dinitrotoluene. Trinitrotoluene + 2 NADPH + 2 H+ <=> 4-Hydroxylamino-2,6-dinitrotoluene + 2 NADP+ + H2O (R08014, EC 1.-.-.-). Catalysed by N-ethylmaleimide reductase: GEM_3307, GEM_4106, GEM_5506, GEM_5775, GEM_5801.
Trinitrotoluene => 4-Hydroxylamino-2,6-dinitrotoluene. Trinitrotoluene + 2 NADH + 2 H+ <=> 4-Hydroxylamino-2,6-dinitrotoluene + 2 NAD+ + H2O (R08017, EC 1.-.-.-). Catalysed by N-ethylmaleimide reductase: GEM_3307, GEM_4106, GEM_5506, GEM_5775, GEM_5801.
Trinitrotoluene => 2-Hydroxylamino-4,6-dinitrotoluene. Trinitrotoluene + 2 NADH + 2 H+ <=> 2-Hydroxylamino-4,6-dinitrotoluene + 2 NAD+ + H2O (R08042, EC 1.-.-.-). Catalysed by N-ethylmaleimide reductase: GEM_3307, GEM_4106, GEM_5506, GEM_5775, GEM_5801.
